Biosynthesis of cofactors - Paenibacillus rhizovicinus (part 1 of 2)
KEGG pathway prz01240
Organism: Paenibacillus rhizovicinus (Prokaryotes > Bacteria > Bacilli > Paenibacillus)
Derived from the reference map by orthology, which does not show that the pathway is active here.
Class: Pathway map

Heme biosynthesis, bacteria, glutamyl-tRNA => coproporphyrin III => heme (module M00926, complete in this genome)
Step 1: L-Glutamyl-tRNA(Glu) => (S)-4-Amino-5-oxopentanoate. L-Glutamyl-tRNA(Glu) + NADPH + H+ <=> (S)-4-Amino-5-oxopentanoate + tRNA(Glu) + NADP+ (R04109, EC 1.2.1.70). Catalysed by glutamyl-tRNA reductase: GZH47_27370.
Step 2: (S)-4-Amino-5-oxopentanoate => 5-Aminolevulinate. 5-Aminolevulinate <=> (S)-4-Amino-5-oxopentanoate (R02272, EC 5.4.3.8). Catalysed by glutamate-1-semialdehyde 2,1-aminomutase: GZH47_12110, hemL (GZH47_27400).
Step 3: 5-Aminolevulinate => Porphobilinogen. 2 5-Aminolevulinate <=> Porphobilinogen + 2 H2O (R00036, EC 4.2.1.24). Catalysed by porphobilinogen synthase: hemB (GZH47_27395).
Step 4: Porphobilinogen => Hydroxymethylbilane. 4 Porphobilinogen + H2O <=> Hydroxymethylbilane + 4 Ammonia (R00084, EC 2.5.1.61). Catalysed by hydroxymethylbilane synthase: hemC (GZH47_27385).
Step 5: Hydroxymethylbilane => Uroporphyrinogen III. Hydroxymethylbilane <=> Uroporphyrinogen III + H2O (R03165, EC 4.2.1.75). Catalysed by uroporphyrinogen-III synthase: GZH47_17775; uroporphyrinogen III methyltransferase / synthase: cobA (GZH47_27390).
Step 6: Uroporphyrinogen III => Coproporphyrinogen III. Uroporphyrinogen III <=> Coproporphyrinogen III + 4 CO2 (R03197, EC 4.1.1.37). Catalysed by uroporphyrinogen decarboxylase: hemE (GZH47_27235).
Step 7: Coproporphyrinogen III => Coproporphyrin III. Coproporphyrinogen III + 3 Oxygen <=> Coproporphyrin III + 3 Hydrogen peroxide (R04178, EC 1.3.3.15). Catalysed by protoporphyrinogen/coproporphyrinogen III oxidase: hemG (GZH47_16530), hemG (GZH47_27245).
Step 8: Coproporphyrin III => Fe-coproporphyrin III. Fe-coproporphyrin III + 2 H+ <=> Coproporphyrin III + Fe2+ (R11329, EC 4.99.1.9). Catalysed by protoporphyrin/coproporphyrin ferrochelatase: GZH47_27240.
Step 9: Fe-coproporphyrin III => Heme. Fe-coproporphyrin III + 2 Hydrogen peroxide <=> Heme + 2 CO2 + 4 H2O (R11522, EC 1.3.98.5). Catalysed by hydrogen peroxide-dependent heme synthase: GZH47_07600.

Riboflavin biosynthesis, plants and bacteria, GTP => riboflavin/FMN/FAD (module M00125, complete in this genome)
Step 1: GTP => 2,5-Diamino-6-(5-phospho-D-ribosylamino)pyrimidin-4(3H)-one. GTP + 4 H2O <=> Formate + 2,5-Diamino-6-(5-phospho-D-ribosylamino)pyrimidin-4(3H)-one + 2 Orthophosphate (R00425, EC 3.5.4.25). Catalysed by GTP cyclohydrolase II: GZH47_17865; 3,4-dihydroxy 2-butanone 4-phosphate synthase / GTP cyclohydrolase II: GZH47_04840.
Step 2: 2,5-Diamino-6-(5-phospho-D-ribosylamino)pyrimidin-4(3H)-one => 5-Amino-6-(5'-phosphoribosylamino)uracil. 2,5-Diamino-6-(5-phospho-D-ribosylamino)pyrimidin-4(3H)-one + H2O <=> 5-Amino-6-(5'-phosphoribosylamino)uracil + Ammonia (R03459, EC 3.5.4.26). Catalysed by diaminohydroxyphosphoribosylaminopyrimidine deaminase / 5-amino-6-(5-phosphoribosylamino)uracil reductase: ribD (GZH47_04850).
Step 3: 5-Amino-6-(5'-phosphoribosylamino)uracil => 5-Amino-6-(5'-phospho-D-ribitylamino)uracil. 5-Amino-6-(5'-phospho-D-ribitylamino)uracil + NADP+ <=> 5-Amino-6-(5'-phosphoribosylamino)uracil + NADPH + H+ (R03458, EC 1.1.1.193). Catalysed by diaminohydroxyphosphoribosylaminopyrimidine deaminase / 5-amino-6-(5-phosphoribosylamino)uracil reductase: ribD.
Step 4: 5-Amino-6-(5'-phospho-D-ribitylamino)uracil => 5-Amino-6-(1-D-ribitylamino)uracil. Reaction R07280. No gene is listed for this step.
Step 5: New starting compound: D-Ribulose 5-phosphate => L-3,4-Dihydroxybutan-2-one 4-phosphate. D-Ribulose 5-phosphate <=> L-3,4-Dihydroxybutan-2-one 4-phosphate + Formate (R07281, EC 4.1.99.12). Catalysed by 3,4-dihydroxy 2-butanone 4-phosphate synthase / GTP cyclohydrolase II: GZH47_04840.
Step 6: 5-Amino-6-(1-D-ribitylamino)uracil + L-3,4-Dihydroxybutan-2-one 4-phosphate => 6,7-Dimethyl-8-(D-ribityl)lumazine. 5-Amino-6-(1-D-ribitylamino)uracil + L-3,4-Dihydroxybutan-2-one 4-phosphate <=> 6,7-Dimethyl-8-(D-ribityl)lumazine + 2 H2O + Orthophosphate (R04457, EC 2.5.1.78). Catalysed by 6,7-dimethyl-8-ribityllumazine synthase: GZH47_04835.
Step 7: 6,7-Dimethyl-8-(D-ribityl)lumazine => Riboflavin. 2 6,7-Dimethyl-8-(D-ribityl)lumazine <=> Riboflavin + 5-Amino-6-(1-D-ribitylamino)uracil (R00066, EC 2.5.1.9). Catalysed by riboflavin synthase: ribE (GZH47_04845).
Step 8: Riboflavin => FMN. ATP + Riboflavin <=> ADP + FMN (R00549, EC 2.7.1.26). Catalysed by riboflavin kinase / FMN adenylyltransferase: GZH47_03680.
Step 9: FMN => FAD. ATP + FMN <=> Diphosphate + FAD (R00161, EC 2.7.7.2). Catalysed by riboflavin kinase / FMN adenylyltransferase: GZH47_03680.

Tetrahydrofolate biosynthesis, GTP => THF (module M00126, complete in this genome)
Step 1: GTP => Formamidopyrimidine nucleoside triphosphate. GTP + H2O <=> Formamidopyrimidine nucleoside triphosphate (R00428, EC 3.5.4.16). Catalysed by GTP cyclohydrolase IA: folE (GZH47_12215).
Step 2: Formamidopyrimidine nucleoside triphosphate => 2,5-Diaminopyrimidine nucleoside triphosphate. Formamidopyrimidine nucleoside triphosphate + H2O <=> 2,5-Diaminopyrimidine nucleoside triphosphate + Formate (R05046, EC 3.5.4.16). Catalysed by GTP cyclohydrolase IA: folE.
Step 3: 2,5-Diaminopyrimidine nucleoside triphosphate <=> 2,5-Diamino-6-(5'-triphosphoryl-3',4'-trihydroxy-2'-oxopentyl)-amino-4-oxopyrimidine (R05048, EC 3.5.4.16). Catalysed by GTP cyclohydrolase IA: folE.
Step 4: 2,5-Diamino-6-(5'-triphosphoryl-3',4'-trihydroxy-2'-oxopentyl)-amino-4-oxopyrimidine => 7,8-Dihydroneopterin 3'-triphosphate. 7,8-Dihydroneopterin 3'-triphosphate + H2O <=> 2,5-Diamino-6-(5'-triphosphoryl-3',4'-trihydroxy-2'-oxopentyl)-amino-4-oxopyrimidine (R04639, EC 3.5.4.16). Catalysed by GTP cyclohydrolase IA: folE.
Step 5: 7,8-Dihydroneopterin 3'-triphosphate => Dihydroneopterin phosphate. Reaction R04638. No gene is listed for this step.
Step 6: Dihydroneopterin phosphate => 7,8-Dihydroneopterin. Reaction R04621. No gene is listed for this step.
  Alternative to steps 5-6: 7,8-Dihydroneopterin 3'-triphosphate => 7,8-Dihydroneopterin. 7,8-Dihydroneopterin 3'-triphosphate + 3 H2O <=> 7,8-Dihydroneopterin + 3 Orthophosphate (R04620, EC 3.1.3.1). Catalysed by alkaline phosphatase: GZH47_28175.
Step 7: 7,8-Dihydroneopterin => 6-(Hydroxymethyl)-7,8-dihydropterin. 7,8-Dihydroneopterin <=> Glycolaldehyde + 6-(Hydroxymethyl)-7,8-dihydropterin (R03504, EC 4.1.2.25). Catalysed by 7,8-dihydroneopterin aldolase/epimerase/oxygenase: folB (GZH47_15790).
Step 8: 6-(Hydroxymethyl)-7,8-dihydropterin => 6-Hydroxymethyl-7,8-dihydropterin diphosphate. ATP + 6-(Hydroxymethyl)-7,8-dihydropterin <=> AMP + 6-Hydroxymethyl-7,8-dihydropterin diphosphate (R03503, EC 2.7.6.3). Catalysed by 2-amino-4-hydroxy-6-hydroxymethyldihydropteridine diphosphokinase: folK (GZH47_15785).
Step 9: From the product of step 7: 6-(Hydroxymethyl)-7,8-dihydropterin => Dihydropteroate. 6-(Hydroxymethyl)-7,8-dihydropterin + 4-Aminobenzoate <=> Dihydropteroate + H2O (R03066, EC 2.5.1.15). Catalysed by dihydropteroate synthase: folP (GZH47_15795).
Step 10: From the product of step 8: 6-Hydroxymethyl-7,8-dihydropterin diphosphate => Dihydropteroate. 6-Hydroxymethyl-7,8-dihydropterin diphosphate + 4-Aminobenzoate <=> Diphosphate + Dihydropteroate (R03067, EC 2.5.1.15). Catalysed by dihydropteroate synthase: folP.
Step 11: Dihydropteroate => Dihydrofolate. ATP + Dihydropteroate + L-Glutamate <=> ADP + Orthophosphate + Dihydrofolate (R02237, EC 6.3.2.12, 6.3.2.17). Catalysed by dihydrofolate synthase / folylpolyglutamate synthase: GZH47_27420.
Step 12: Dihydrofolate <=> Tetrahydrofolate. Tetrahydrofolate + NAD+ <=> Dihydrofolate + NADH + H+ (R00936, EC 1.5.1.3). Catalysed by dihydrofolate reductase: GZH47_29580. Alternatively: Tetrahydrofolate + NADP+ <=> Dihydrofolate + NADPH + H+ (R00939, EC 1.5.1.3). Catalysed by dihydrofolate reductase: GZH47_29580.

Pyrimidine ribonucleotide biosynthesis, UMP => UDP/UTP,CDP/CTP (module M00052, complete in this genome)
Step 1: UMP <=> UDP. ATP + UMP <=> ADP + UDP (R00158, EC 2.7.4.22). Catalysed by uridylate kinase: GZH47_03760, pyrH (GZH47_16990).
Step 2: UDP <=> UTP. ATP + UDP <=> ADP + UTP (R00156, EC 2.7.4.6). Catalysed by nucleoside-diphosphate kinase: ndk (GZH47_04555), ndk (GZH47_22095).
Step 3: UTP => CTP. ATP + UTP + Ammonia <=> ADP + Orthophosphate + CTP (R00571, EC 6.3.4.2). Catalysed by CTP synthase: GZH47_14965. Alternatively: ATP + UTP + L-Glutamine + H2O <=> ADP + Orthophosphate + CTP + L-Glutamate (R00573, EC 6.3.4.2). Catalysed by CTP synthase: GZH47_14965.
Step 4: CTP <=> CDP. ATP + CDP <=> ADP + CTP (R00570, EC 2.7.4.6). Catalysed by nucleoside-diphosphate kinase: ndk.

NAD biosynthesis, aspartate => quinolinate => NAD (module M00115, complete in this genome)
Step 1: L-Aspartate => Iminoaspartate. L-Aspartate + Oxygen <=> Iminoaspartate + Hydrogen peroxide (R00481, EC 1.4.3.16). Catalysed by L-aspartate oxidase: nadB (GZH47_15840).
Step 2: Iminoaspartate => Quinolinate. Quinolinate + 2 H2O + Orthophosphate <=> Iminoaspartate + Glycerone phosphate (R04292, EC 2.5.1.72). Catalysed by quinolinate synthase: nadA (GZH47_15845).
Step 3: Quinolinate => Nicotinate D-ribonucleotide. Nicotinate D-ribonucleotide + Diphosphate + CO2 <=> Quinolinate + 5-Phospho-alpha-D-ribose 1-diphosphate (R03348, EC 2.4.2.19). Catalysed by nicotinate-nucleotide pyrophosphorylase (carboxylating): nadC (GZH47_15835).
Step 4: Nicotinate D-ribonucleotide => Deamino-NAD+. ATP + Nicotinate D-ribonucleotide <=> Diphosphate + Deamino-NAD+ (R03005, EC 2.7.7.18). Catalysed by nicotinate-nucleotide adenylyltransferase: GZH47_06245.
Step 5: Deamino-NAD+ => NAD+. ATP + Deamino-NAD+ + Ammonia <=> AMP + Diphosphate + NAD+ (R00189, EC 6.3.1.5). Catalysed by NAD+ synthase: nadE (GZH47_09040).

Pantothenate biosynthesis, valine/L-aspartate => pantothenate (module M00119, complete in this genome)
Step 1: L-Valine <=> 3-Methyl-2-oxobutanoic acid. L-Valine + 2-Oxoglutarate <=> 3-Methyl-2-oxobutanoic acid + L-Glutamate (R01214, EC 2.6.1.42). Catalysed by branched-chain amino acid aminotransferase: GZH47_02910.
Step 2: 3-Methyl-2-oxobutanoic acid => 2-Dehydropantoate. 5,10-Methylenetetrahydrofolate + 3-Methyl-2-oxobutanoic acid + H2O <=> Tetrahydrofolate + 2-Dehydropantoate (R01226, EC 2.1.2.11). Catalysed by 3-methyl-2-oxobutanoate hydroxymethyltransferase: panB (GZH47_04390).
Step 3: 2-Dehydropantoate => (R)-Pantoate. (R)-Pantoate + NADP+ <=> 2-Dehydropantoate + NADPH + H+ (R02472, EC 1.1.1.169). Catalysed by 2-dehydropantoate 2-reductase: GZH47_05725, GZH47_23095.
Step 4: New starting compound: L-Aspartate => beta-Alanine. L-Aspartate <=> beta-Alanine + CO2 (R00489, EC 4.1.1.11). Catalysed by aspartate 1-decarboxylase: GZH47_04380.
Step 5: (R)-Pantoate + beta-Alanine => Pantothenate. ATP + (R)-Pantoate + beta-Alanine <=> AMP + Diphosphate + Pantothenate (R02473, EC 6.3.2.1). Catalysed by pantoate--beta-alanine ligase: GZH47_04385.

Coenzyme A biosynthesis, pantothenate => CoA (module M00120, complete in this genome)
Step 1: Pantothenate => D-4'-Phosphopantothenate. ATP + Pantothenate <=> ADP + D-4'-Phosphopantothenate (R03018, EC 2.7.1.33). Catalysed by type III pantothenate kinase: GZH47_15830.
Step 2: D-4'-Phosphopantothenate => (R)-4'-Phosphopantothenoyl-L-cysteine. CTP + D-4'-Phosphopantothenate + L-Cysteine <=> CMP + Diphosphate + (R)-4'-Phosphopantothenoyl-L-cysteine (R04231, EC 6.3.2.5). Catalysed by phosphopantothenoylcysteine decarboxylase / phosphopantothenate---cysteine ligase: coaBC (GZH47_28790).
Step 3: (R)-4'-Phosphopantothenoyl-L-cysteine => Pantetheine 4'-phosphate. (R)-4'-Phosphopantothenoyl-L-cysteine <=> Pantetheine 4'-phosphate + CO2 (R03269, EC 4.1.1.36). Catalysed by phosphopantothenoylcysteine decarboxylase / phosphopantothenate---cysteine ligase: coaBC.
Step 4: Pantetheine 4'-phosphate => Dephospho-CoA. ATP + Pantetheine 4'-phosphate <=> Diphosphate + Dephospho-CoA (R03035, EC 2.7.7.3). Catalysed by pantetheine-phosphate adenylyltransferase: coaD (GZH47_04145), coaD (GZH47_20565).
Step 5: Dephospho-CoA => CoA. ATP + Dephospho-CoA <=> ADP + CoA (R00130, EC 2.7.1.24). Catalysed by dephospho-CoA kinase: GZH47_26175.

Molybdenum cofactor biosynthesis, GTP => molybdenum cofactor (module M00880, complete in this genome)
Step 1: GTP => (8S)-3',8-Cyclo-7,8-dihydroguanosine 5'-triphosphate. GTP + S-Adenosyl-L-methionine + Reduced acceptor <=> (8S)-3',8-Cyclo-7,8-dihydroguanosine 5'-triphosphate + 5'-Deoxyadenosine + L-Methionine + Acceptor (R09394, EC 4.1.99.22). Catalysed by GTP 3',8-cyclase: moaA (GZH47_07175).
Step 2: (8S)-3',8-Cyclo-7,8-dihydroguanosine 5'-triphosphate => Precursor Z. (8S)-3',8-Cyclo-7,8-dihydroguanosine 5'-triphosphate + H2O <=> Precursor Z + Diphosphate (R11372, EC 4.6.1.17). Catalysed by cyclic pyranopterin monophosphate synthase: moaC (GZH47_20965).
Step 3: Precursor Z => Molybdopterin. Precursor Z + 2 Thiocarboxy-[sulfur-carrier protein] <=> Molybdopterin + 2 Sulfur-carrier protein (R09395, EC 2.8.1.12). Catalysed by MoaE-MoaD fusion protein: GZH47_07180.
Step 4: Molybdopterin => Adenylated molybdopterin. ATP + Molybdopterin <=> Diphosphate + Adenylated molybdopterin (R09726, EC 2.7.7.75). Catalysed by molybdopterin adenylyltransferase: GZH47_20970.
Step 5: Adenylated molybdopterin => Molybdoenzyme molybdenum cofactor. Adenylated molybdopterin + Molybdate <=> Molybdoenzyme molybdenum cofactor + AMP + H2O (R09735, EC 2.10.1.1). Catalysed by molybdopterin molybdotransferase: GZH47_21715.

Adenine ribonucleotide biosynthesis, IMP => ADP,ATP (module M00049, complete in this genome)
Step 1: IMP => N6-(1,2-Dicarboxyethyl)-AMP. GTP + IMP + L-Aspartate <=> GDP + Orthophosphate + N6-(1,2-Dicarboxyethyl)-AMP (R01135, EC 6.3.4.4). Catalysed by adenylosuccinate synthase: GZH47_16370, GZH47_28195.
Step 2: N6-(1,2-Dicarboxyethyl)-AMP => AMP. N6-(1,2-Dicarboxyethyl)-AMP <=> Fumarate + AMP (R01083, EC 4.3.2.2). Catalysed by adenylosuccinate lyase: purB (GZH47_11995).
Step 3: AMP => ADP. ATP + AMP <=> 2 ADP (R00127, EC 2.7.4.3). Catalysed by adenylate kinase: GZH47_04250, GZH47_18970.
Step 4: ADP => ATP. ATP + NDP <=> ADP + Nucleoside triphosphate (R00331, EC 2.7.4.6). Catalysed by nucleoside-diphosphate kinase: ndk.

Lipoic acid biosynthesis, plants and bacteria, octanoyl-ACP => dihydrolipoyl-E2/H (module M00881, complete in this genome)
Step 1: Octanoyl-[acp] => [Lipoyl-carrier protein E2]-N6-octanoyl-L-lysine. Octanoyl-[acp] + Lipoyl-carrier protein E2 <=> [Lipoyl-carrier protein E2]-N6-octanoyl-L-lysine + Acyl-carrier protein (R12427, EC 2.3.1.181). Catalysed by lipoyl(octanoyl) transferase: lipB (GZH47_04975).
Step 2: [Lipoyl-carrier protein E2]-N6-octanoyl-L-lysine => Enzyme N6-(dihydrolipoyl)lysine. [Lipoyl-carrier protein E2]-N6-octanoyl-L-lysine + [Fe-S] cluster scaffold protein carrying a [4Fe-4S]2+ cluster + 2 S-Adenosyl-L-methionine + 2 Reduced [2Fe-2S] ferredoxin + 8 H+ <=> Enzyme N6-(dihydrolipoyl)lysine + [Fe-S] cluster scaffold protein + 2 Hydrogen sulfide + 4 Fe2+ + 2 L-Methionine + 2 5'-Deoxyadenosine + 2 Oxidized [2Fe-2S] ferredoxin (R12423, EC 2.8.1.8). Catalysed by lipoyl synthase: lipA (GZH47_22045).
Step 3: From the substrate of step 1: Octanoyl-[acp] => [Glycine cleavage system H]-N6-octanoyl-L-lysine. Octanoyl-[acp] + Glycine cleavage system H <=> [Glycine cleavage system H]-N6-octanoyl-L-lysine + Acyl-carrier protein (R12428, EC 2.3.1.181). Catalysed by lipoyl(octanoyl) transferase: lipB.
Step 4: [Glycine cleavage system H]-N6-octanoyl-L-lysine => Dihydrolipoylprotein. [Glycine cleavage system H]-N6-octanoyl-L-lysine + [Fe-S] cluster scaffold protein carrying a [4Fe-4S]2+ cluster + 2 S-Adenosyl-L-methionine + 2 Reduced [2Fe-2S] ferredoxin + 8 H+ <=> Dihydrolipoylprotein + [Fe-S] cluster scaffold protein + 2 Hydrogen sulfide + 4 Fe2+ + 2 L-Methionine + 2 5'-Deoxyadenosine + 2 Oxidized [2Fe-2S] ferredoxin (R12424, EC 2.8.1.8). Catalysed by lipoyl synthase: lipA.

Heme biosynthesis, plants and bacteria, glutamate => heme (module M00121, partly present)
Step 1: L-Glutamate => L-Glutamyl-tRNA(Glu). tRNA(Glu) + L-Glutamate + ATP <=> L-Glutamyl-tRNA(Glu) + Diphosphate + AMP (R05578, EC 6.1.1.17, 6.1.1.24). Catalysed by glutamyl-tRNA synthetase: GZH47_30850; nondiscriminating glutamyl-tRNA synthetase: GZH47_18750.
Step 2: L-Glutamyl-tRNA(Glu) => (S)-4-Amino-5-oxopentanoate. Reaction R04109 (GZH47_27370), as in step 1 of module M00926.
Step 3: (S)-4-Amino-5-oxopentanoate => 5-Aminolevulinate. Reaction R02272 (GZH47_12110, hemL), as in step 2 of module M00926.
Step 4: 5-Aminolevulinate => Porphobilinogen. Reaction R00036 (hemB), as in step 3 of module M00926.
Step 5: Porphobilinogen => Hydroxymethylbilane. Reaction R00084 (hemC), as in step 4 of module M00926.
Step 6: Hydroxymethylbilane => Uroporphyrinogen III. Reaction R03165 (GZH47_17775, cobA), as in step 5 of module M00926.
Step 7: Uroporphyrinogen III => Coproporphyrinogen III. Reaction R03197 (hemE), as in step 6 of module M00926.
Step 8: Coproporphyrinogen III => Protoporphyrinogen IX. Reaction R03220 or R06895. No gene is listed for this step.
Step 9: Protoporphyrinogen IX => Protoporphyrin. Protoporphyrinogen IX + 3 Oxygen <=> Protoporphyrin + 3 Hydrogen peroxide (R03222, EC 1.3.3.4). Catalysed by protoporphyrinogen/coproporphyrinogen III oxidase: hemG.
Step 10: Protoporphyrin => Heme. Protoporphyrin + Fe2+ <=> Heme + 2 H+ (R00310, EC 4.98.1.1). Catalysed by protoporphyrin/coproporphyrin ferrochelatase: GZH47_27240.

Cobalamin biosynthesis, cobyrinate a,c-diamide => cobalamin (module M00122, partly present)
Step 1: Cob(II)yrinate a,c diamide => Adenosyl cobyrinate a,c diamide. 2 ATP + 2 Cob(II)yrinate a,c diamide + [Reduced NADPH---hemoprotein reductase] <=> 2 Triphosphate + 2 Adenosyl cobyrinate a,c diamide + [Oxidized NADPH---hemoprotein reductase] (R12184, EC 2.5.1.17). Catalysed by cob(I)alamin adenosyltransferase: GZH47_22885, GZH47_31135.
Step 2: Adenosyl cobyrinate a,c diamide => Adenosyl cobyrinate hexaamide. Adenosyl cobyrinate a,c diamide + 4 L-Glutamine + 4 ATP + 4 H2O <=> Adenosyl cobyrinate hexaamide + 4 L-Glutamate + 4 Orthophosphate + 4 ADP (R05225, EC 6.3.5.10). Catalysed by adenosylcobyric acid synthase: GZH47_03425.
Step 3: Adenosyl cobyrinate hexaamide => Adenosyl cobinamide. ATP + Adenosyl cobyrinate hexaamide + (R)-1-Aminopropan-2-ol <=> ADP + Orthophosphate + Adenosyl cobinamide (R07302, EC 6.3.1.10). Catalysed by adenosylcobinamide-phosphate synthase: cobD (GZH47_03440).
Step 4: Adenosyl cobinamide => Adenosyl cobinamide phosphate. Adenosyl cobinamide + ATP <=> Adenosyl cobinamide phosphate + ADP (R05221, EC 2.7.1.156). Catalysed by adenosylcobinamide kinase / adenosylcobinamide-phosphate guanylyltransferase: cobU (GZH47_03445). Alternatively: Adenosyl cobinamide + GTP <=> Adenosyl cobinamide phosphate + GDP (R06558, EC 2.7.1.156). Catalysed by adenosylcobinamide kinase / adenosylcobinamide-phosphate guanylyltransferase: cobU.
  Alternative to steps 3-4: Adenosyl cobyrinate hexaamide => Adenosyl cobinamide phosphate. Adenosyl cobyrinate hexaamide + D-1-Aminopropan-2-ol O-phosphate + ATP <=> Adenosyl cobinamide phosphate + ADP + Orthophosphate (R06529, EC 6.3.1.10). Catalysed by adenosylcobinamide-phosphate synthase: cobD.
Step 5: Adenosyl cobinamide phosphate => Adenosine-GDP-cobinamide. Adenosyl cobinamide phosphate + GTP <=> Adenosine-GDP-cobinamide + Diphosphate (R05222, EC 2.7.7.62). Catalysed by adenosylcobinamide kinase / adenosylcobinamide-phosphate guanylyltransferase: cobU.
Step 6: New starting compound: Dimethylbenzimidazole => N1-(5-Phospho-alpha-D-ribosyl)-5,6-dimethylbenzimidazole. Nicotinate D-ribonucleotide + Dimethylbenzimidazole <=> Nicotinate + N1-(5-Phospho-alpha-D-ribosyl)-5,6-dimethylbenzimidazole + H+ (R04148, EC 2.4.2.21). Catalysed by nicotinate-nucleotide--dimethylbenzimidazole phosphoribosyltransferase: cobT (GZH47_03450).
Step 7: N1-(5-Phospho-alpha-D-ribosyl)-5,6-dimethylbenzimidazole => alpha-Ribazole. Reaction R04594. No gene is listed for this step.
Step 8: Adenosine-GDP-cobinamide + alpha-Ribazole => Cobamide coenzyme. Cobamide coenzyme + GMP <=> Adenosine-GDP-cobinamide + alpha-Ribazole (R05223, EC 2.7.8.26). Catalysed by adenosylcobinamide-GDP ribazoletransferase: cobS (GZH47_03435).

Pimeloyl-ACP biosynthesis, BioC-BioH pathway, malonyl-ACP => pimeloyl-ACP (module M00572, partly present)
Step 1: Malonyl-[acyl-carrier protein] => Malonyl-[acp] methyl ester. Reaction R09543. No gene is listed for this step.
Step 2: Malonyl-[acp] methyl ester => 3-Ketoglutaryl-[acp] methyl ester. Malonyl-[acp] methyl ester + Malonyl-[acyl-carrier protein] <=> 3-Ketoglutaryl-[acp] methyl ester + CO2 + Acyl-carrier protein (R10115, EC 2.3.1.179). Catalysed by 3-oxoacyl-[acyl-carrier-protein] synthase II: fabF (GZH47_04090), GZH47_16890, fabF (GZH47_29230).
Step 3: 3-Ketoglutaryl-[acp] methyl ester => 3-Hydroxyglutaryl-[acp] methyl ester. 3-Ketoglutaryl-[acp] methyl ester + NADPH + H+ <=> 3-Hydroxyglutaryl-[acp] methyl ester + NADP+ (R10116, EC 1.1.1.100). Catalysed by 3-oxoacyl-[acyl-carrier protein] reductase: GZH47_00405, GZH47_03590, fabG (GZH47_04100), GZH47_06370, GZH47_07665, GZH47_16900, GZH47_17180, GZH47_19220, GZH47_19600, GZH47_22800, GZH47_25065, GZH47_31190.
